Valine, leucine, and isoleucine metabolism in Klebsiella oxytoca 10 5243
Subsystem of AGORA2 Klebsiella oxytoca 10 5243, a genome-scale metabolic model of Klebsiella oxytoca 10 5243, version 2.01. It holds 29 reactions and 33 genes.
Reactions are grouped by the subsystem they have in other AGORA2 strains.

1. (R)-2,3-Dihydroxy-3-methylpentanoate:NADP+ oxidoreductase, EC 1.1.1.86
   (R)-2,3-Dihydroxy-3-methylpentanoate + NADP+ <-> (R)-3-Hydroxy-3-methyl-2-oxopentanoate + H+ + NADPH  (cytoplasm)
   Genes: HMPREF9687_RS05035

2. (S)-2-Aceto-2-hydroxybutanoate isomerase, EC 1.1.1.86, 5.4.99.3
   (S)-2-Aceto-2-hydroxybutanoate <-> (R)-3-Hydroxy-3-methyl-2-oxopentanoate  (cytoplasm)
   Genes: HMPREF9687_RS05035

3. acyl-CoA dehydrogenase (Isobutiryl-CoA), EC 1.3.8.1
   2 isobutyryl-CoA(4-) + O2 -> 2 2-Methylprop-2-enoyl-CoA + 2 H2O  (cytoplasm)
   Genes: HMPREF9687_RS26930 or HMPREF9687_RS17295

4. dihydroxy-acid dehydratase (2,3-dihydroxy-3-methylbutanoate), EC 4.2.1.9
   (R)-2,3-Dihydroxy-3-methylbutanoate -> 3-methyl-2-oxobutanoate + H2O  (cytoplasm)
   Genes: HMPREF9687_RS15535 or HMPREF9687_RS05055

5. 3-methyl-2-oxobutanoate synthase, EC 2.3.3.13, 4.1.3.12
   3-Carboxy-3-hydroxy-4-methylpentanoate + CoA + H+ <-> 3-methyl-2-oxobutanoate + Acetyl-CoA + H2O  (cytoplasm)
   Genes: HMPREF9687_RS03760 or HMPREF9687_RS11875

6. Valine Transaminase, EC 2.6.1.42, 2.6.1.6
   2-Oxoglutarate + L-valine <-> 3-methyl-2-oxobutanoate + L-glutamate  (cytoplasm)
   Genes: HMPREF9687_RS05060

7. Valine-pyruvate aminotransferase, reversible, EC 2.6.1.66
   Pyruvate + L-valine <-> 3-methyl-2-oxobutanoate + L-alanine  (cytoplasm)
   Genes: HMPREF9687_RS06740

8. Isoleucine Transaminase, EC 2.6.1.42
   2-Oxoglutarate + L-isoleucine <-> 3-methyl-2-oxopentanoate + L-glutamate  (cytoplasm)
   Genes: HMPREF9687_RS05060

9. 2-oxoisovalerate dehydrogenase (acylating; 3-methyl-2-oxopentanoate), EC 1.2.1.25
   3-methyl-2-oxopentanoate + CoA + NAD+ -> 2-methylbutanoyl-CoA(4-) + CO2 + NADH  (cytoplasm)

10. (S)-2-methylbutanoyl-CoA:oxygen 2,3-oxidoreductase, EC 1.3.8.1
   2 2-methylbutanoyl-CoA(4-) + O2 -> 2 2-methylcrotonoyl-CoA(4-) + 2 H2O  (cytoplasm)
   Genes: HMPREF9687_RS17295 or HMPREF9687_RS26930

11. Leucine Transaminase, EC 2.6.1.42, 2.6.1.6, 2.6.1.67
   2-Oxoglutarate + L-leucine <-> 4-methyl-2-oxopentanoate + L-glutamate  (cytoplasm)
   Genes: HMPREF9687_RS05060

12. 2-oxoisovalerate dehydrogenase (acylating; 4-methyl-2-oxopentaoate), EC 1.2.1.25
   4-methyl-2-oxopentanoate + CoA + NAD+ <-> CO2 + Isovaleryl-CoA + NADH  (cytoplasm)

13. Dihydroxy-acid dehydratase (2,3-dihydroxy-3-methylpentanoate), EC 4.2.1.9
   (R)-2,3-Dihydroxy-3-methylpentanoate -> 3-methyl-2-oxopentanoate + H2O  (cytoplasm)
   Genes: HMPREF9687_RS15535 or HMPREF9687_RS05055

14. 3 hydroxyisobutyrate dehydrogenase, EC 1.1.1.31
   3-hydroxy-2-methylpropanoate + NAD+ -> 2-methyl-3-oxopropanoate + H+ + NADH  (cytoplasm)
   Genes: HMPREF9687_RS13615 or HMPREF9687_RS04525

15. methylmalonate-semialdehyde dehydrogenase, EC 1.2.1.27
   2-methyl-3-oxopropanoate + CoA + NAD+ -> CO2 + NADH + Propanoyl-CoA  (cytoplasm)
   Genes: HMPREF9687_RS02285 or HMPREF9687_RS02050

16. 3-isopropylmalate dehydrogenase (EC 1.1.1.85)
   3-Carboxy-2-hydroxy-4-methylpentanoate + NAD+ <-> 3-Carboxy-4-methyl-2-oxopentanoate + H+ + NADH  (cytoplasm)
   Genes: HMPREF9687_RS03755 or HMPREF9687_RS04640

17. 3-isopropylmalate dehydratase, EC 4.2.1.33
   3-Carboxy-2-hydroxy-4-methylpentanoate <-> 2-Isopropylmaleate + H2O  (cytoplasm)
   Genes: HMPREF9687_RS03745 or HMPREF9687_RS03750 or (HMPREF9687_RS03745 and HMPREF9687_RS03750)

18. 2-isopropylmalate hydratase, EC 4.2.1.33
   2-Isopropylmaleate + H2O <-> 3-Carboxy-3-hydroxy-4-methylpentanoate  (cytoplasm)
   Genes: HMPREF9687_RS03745 or HMPREF9687_RS03750 or (HMPREF9687_RS03750 and HMPREF9687_RS03745)

19. ketol-acid reductoisomerase (2,3-dihydroxy-3-methylbutanoate), EC 1.1.1.86
   (R)-2,3-Dihydroxy-3-methylbutanoate + NADP+ <-> (S)-2-Acetolactate + H+ + NADPH  (cytoplasm)
   Genes: HMPREF9687_RS05035

20. 2-Acetolactate pyruvate-lyase (carboxylating), EC 2.2.1.6
   (S)-2-Acetolactate + Thiamine diphosphate <-> Hydroxy ethyl Thiamin diphosphate + Pyruvate  (cytoplasm)
   Genes: ((HMPREF9687_RS03770 or HMPREF9687_RS05070 or HMPREF9687_RS06085) and (HMPREF9687_RS06090 or HMPREF9687_RS05065 or HMPREF9687_RS03775)) or HMPREF9687_RS17445

21. (S)-2-Aceto-2-hydroxybutanoate pyruvate-lyase (carboxylating), EC 2.2.1.6
   2-Oxobutanoate + Hydroxy ethyl Thiamin diphosphate <-> (S)-2-Aceto-2-hydroxybutanoate + Thiamine diphosphate  (cytoplasm)
   Genes: (HMPREF9687_RS06090 or HMPREF9687_RS03775 or HMPREF9687_RS05065) and (HMPREF9687_RS05070 or HMPREF9687_RS06085 or HMPREF9687_RS03770)

22. pyruvatethiamin diphosphate acetaldehydetransferase, EC 2.2.1.6
   H+ + Pyruvate + Thiamine diphosphate -> CO2 + Hydroxy ethyl Thiamin diphosphate  (cytoplasm)
   Genes: HMPREF9687_RS13290 or ((HMPREF9687_RS05070 or HMPREF9687_RS06085 or HMPREF9687_RS03770) and (HMPREF9687_RS03775 or HMPREF9687_RS05065 or HMPREF9687_RS06090)) or HMPREF9687_RS17445 or HMPREF9687_RS03950

23. Lipoamide synthase, EC 1.2.4.1
   S-Acetyldihydrolipoamide + Thiamine diphosphate -> Hydroxy ethyl Thiamin diphosphate + lipoamide  (cytoplasm)
   Genes: HMPREF9687_RS03950

24. (S)-2-Acetolactate isomerase, EC 5.4.99.3, 1.1.1.86
   (S)-2-Acetolactate <-> 2-Oxo-3-hydroxyisovalerate  (cytoplasm)
   Genes: HMPREF9687_RS05035

25. ketol-acid reductoisomerase (2,3-dihydroxy-3-methylbutanoate), EC 1.1.1.86
   (R)-2,3-Dihydroxy-3-methylbutanoate + NADP+ <-> 2-Oxo-3-hydroxyisovalerate + H+ + NADPH  (cytoplasm)
   Genes: HMPREF9687_RS05035

26. 2-Methylacetyl-CoA thiolase, EC 2.3.1.16
   2-methylacetoacetyl-CoA(4-) + CoA -> Acetyl-CoA + Propanoyl-CoA  (cytoplasm)
   Genes: HMPREF9687_RS04530 or HMPREF9687_RS10355 or HMPREF9687_RS10600 or HMPREF9687_RS13610

27. Methylmalonyl Coenzyme A Decarboxylase, EC 4.1.1.9
   H+ + (S)-methylmalonyl-CoA(5-) -> CO2 + Propanoyl-CoA  (cytoplasm)
   Genes: HMPREF9687_RS08655 or HMPREF9687_RS09860

28. methylmalonate-semialdehyde dehydrogenase (propanol), EC 1.2.1.27
   CoA + NAD+ + Propanal -> H+ + NADH + Propanoyl-CoA  (cytoplasm)
   Genes: HMPREF9687_RS10860

29. methylmalonate-semialdehyde dehydrogenase (malonic semialdehyde), EC 1.2.1.27
   CoA + 3-oxopropanoate + NAD+ -> Acetyl-CoA + CO2 + NADH  (cytoplasm)
   Genes: HMPREF9687_RS02050 or HMPREF9687_RS02285

Genes: HMPREF9687_RS05035, HMPREF9687_RS03760, HMPREF9687_RS11875, HMPREF9687_RS06090, HMPREF9687_RS03775, HMPREF9687_RS05065, HMPREF9687_RS05070, HMPREF9687_RS06085, HMPREF9687_RS03770, HMPREF9687_RS13290, HMPREF9687_RS17445, HMPREF9687_RS03950, HMPREF9687_RS17295, HMPREF9687_RS26930, HMPREF9687_RS15535, HMPREF9687_RS05055, HMPREF9687_RS13615, HMPREF9687_RS04525, HMPREF9687_RS05060, HMPREF9687_RS03755, HMPREF9687_RS04640, HMPREF9687_RS03745, HMPREF9687_RS03750, HMPREF9687_RS04530, HMPREF9687_RS10355, HMPREF9687_RS10600, HMPREF9687_RS13610, HMPREF9687_RS08655, HMPREF9687_RS09860, HMPREF9687_RS02285, HMPREF9687_RS02050, HMPREF9687_RS10860, HMPREF9687_RS06740